12633 (SBRG/Pseudomonas_putida_GEMs): Alternate Carbon Metabolism
Organism: an organism or community that the file does not name
95 reactions and 135 genes.
The model file names no subsystems; reactions are grouped by the subsystem or pathway that their identifiers have in BiGG, VMH, KEGG or MetaCyc, so a group may be only a fragment of its pathway.

reaction | equation | compartment | EC | gene rule | PMID
A5PISO: arabinose 5 phosphate isomerase | D-Ribulose 5-phosphate <=> D-Arabinose 5-phosphate | cytosol | 5.3.1.13 | 12633_00987 | -
ADNUC: adenosine hydrolase | Adenosine + H2O => Adenine + D-Ribose | cytosol | 3.2.2.8 | Nuh [PP_2460] | -
RBK: ribokinase | ATP + D-Ribose => ADP + H+ + Alpha-D-Ribose 5-phosphate | cytosol | 2.7.1.15 | 12633_03447 | -
PPM: phosphopentomutase | Alpha-D-Ribose 1-phosphate <=> Alpha-D-Ribose 5-phosphate | cytosol | 5.4.2.7 | cpsG [PP_1777] or algC [PP_5288] | -
ALCD19: alcohol dehydrogenase glycerol | D-Glyceraldehyde + H+ + NADH <=> Glycerol + NAD+ | cytosol | 1.1.1.1 | PP_0545 or PP_2694 | -
GLYK: glycerol kinase | ATP + Glycerol => ADP + Glycerol 3-phosphate + H+ | cytosol | 2.7.1.30 | 12633_04352 | -
G3PD2: glycerol 3 phosphate dehydrogenase NADP | Glycerol 3-phosphate + NADP+ <=> Dihydroxyacetone phosphate + H+ + NADPH | cytosol | 1.1.1.94 | PP_4169 | -
TGBPA: Tagatose-bisphosphate aldolase | D-Tagatose 1,6-biphosphate <=> Dihydroxyacetone phosphate + Glyceraldehyde 3-phosphate | cytosol | 4.1.2.40 | None [STM3257] and None [STM3253] | -
FCLPA: L-fuculose 1-phosphate aldolase | L-Fuculose 1-phosphate <=> Dihydroxyacetone phosphate + L-Lactaldehyde | cytosol | 4.1.2.17 | ygbL [b2738] or fucA [b2800] | -
LCADi: lactaldehyde dehydrogenase | H2O + L-Lactaldehyde + NAD+ => 2 H+ + L-Lactate + NADH | cytosol | 1.2.1.21 | PP_0545 or PP_2694 | -
G3PT: Glycerol-3-phosphatase | Glycerol 3-phosphate + H2O => Glycerol + Phosphate | cytosol | 3.1.3.2, 3.1.3.21 | ybiV [b0822] or umpH [b0675] | -
ALDD19xr: aldehyde dehydrogenase phenylacetaldehyde NAD | H2O + NAD+ + Phenylacetaldehyde => 2 H+ + NADH + Phenylacetic acid | cytosol | 1.2.1.39 | PP_2680 or 31800_04880 or 12633_02220 or 12633_02959 | -
PACCOAL: phenylacetate CoA ligase | ATP + CoA + Phenylacetic acid => AMP + Phenylacetyl-CoA + Diphosphate | cytosol | 6.2.1.30 | paaK [a12633_02750] | -
PACCOAE: Ring 1,2-phenylacetyl-CoA epoxidase (NADPH) | H+ + NADPH + O2 + Phenylacetyl-CoA => H2O + NADP+ + Ring 1,2-epoxyphenylacetyl-CoA | cytosol | - | paaA [a12633_02751] and paaB [a12633_02752] and paaC [a12633_02753] and paaD [a12633_02754] and paaE [a12633_02755] | -
REPHACCOAI: ring 1 2 epoxyphenylacetyl CoA isomerase oxepin CoA forming | Ring 1,2-epoxyphenylacetyl-CoA <=> 2-oxepin-2(3H)-ylideneacetyl-CoA | cytosol | - | paaG [a12633_02746] | -
OXCOAHDH: oxepin CoA hydrolase 3 oxo 5 6 dehydrosuberyl CoA semialdehyde dehydrogenase NADP | 2-oxepin-2(3H)-ylideneacetyl-CoA + 2 H2O + NADP+ => 3-oxo-5,6-dehydrosuberyl-CoA + 2 H+ + NADPH | cytosol | - | paaZ [a12633_02759] | -
OXDHCOAT: 3-oxo-5,6-dehydrosuberyl-CoA thiolase | 3-oxo-5,6-dehydrosuberyl-CoA + CoA => 2,3-dehydroadipyl-CoA + Acetyl-CoA | cytosol | 2.3.1.223 | paaI [a12633_02748] and paaJ [a12633_02749] | -
DHACOAH: 2 3 dehydroadipyl CoA hydratase | 2,3-dehydroadipyl-CoA + H2O <=> (3S)-3-Hydroxyadipyl-CoA | cytosol | 4.2.1.17 | paaF [a12633_02745] | -
HADPCOADH3: 3 hydroxyadipyl CoA dehydrogenase NAD | (3S)-3-Hydroxyadipyl-CoA + NAD+ <=> H+ + NADH + 3-Oxoadipyl-CoA | cytosol | 1.1.1.157, 1.1.1.35 | paaH [a12633_02747] | -
BUTCT: Acetyl-CoA:butyrate-CoA transferase | Acetyl-CoA + Butyrate (n-C4:0) => Acetate + Butanoyl-CoA | cytosol | 2.8.3.8 | atoA [b2222] and atoD [b2221] | -
ALDD3y: aldehyde dehydrogenase propanal NADP | H2O + NADP+ + Propanal => 2 H+ + NADPH + Propionate (n-C3:0) | cytosol | - | - | -
ALDD4: aldehyde dehydrogenase butanal NAD | Butanal + H2O + NAD+ => Butyrate (n-C4:0) + 2 H+ + NADH | cytosol | - | - | -
ALLTAMH: allantoate amidohydrolase | Allantoate + 2 H2O + 2 H+ => CO2 + 2 Ammonium + (-)-Ureidoglycolate | cytosol | 3.5.3.9 | PP_4034 | -
CYTDH: Cytidine hydrolase | Cytidine + H2O => Cytosine + D-Ribose | cytosol | 3.2.2.8 | Nuh [PP_2460] | -
DDGLK: 2 dehydro 3 deoxygluconokinase | 2-Dehydro-3-deoxy-D-gluconate + ATP => 2-Dehydro-3-deoxy-D-gluconate 6-phosphate + ADP + H+ | cytosol | 2.7.1.45 | 12633_02589 | -
FRUK: fructose 1 phosphate kinase | ATP + D-Fructose 1-phosphate => ADP + D-Fructose 1,6-bisphosphate + H+ | cytosol | 2.7.1.56 | PP_0794 | -
G2PP: glycerol 2 phosphate phosphatase | Glycerol 2-phosphate + H2O => Glycerol + Phosphate | cytosol | 3.1.3.19 | PP_0838 | -
GALCTD: galactarate dehydratase | D-Galactarate => 5-Dehydro-4-deoxy-D-glucarate + H2O | cytosol | 4.2.1.42 | 12633_02375 or 12633_02716 or 12633_03130 | -
GGGABAH: gamma glutamyl gamma aminobutyric acid hydrolase | Gamma-glutamyl-gamma aminobutyric acid + H2O => 4-Aminobutanoate + L-Glutamate | cytosol | 3.5.1.94 | 12633_01711 or 12633_03127 or 12633_05412 | -
GGPTRCS: gamma glutamyl putrescine synthase | ATP + L-Glutamate + Putrescine => ADP + Gamma-glutamyl-putrescine + H+ + Phosphate | cytosol | 6.3.1.11 | PP_4399 or 12633_01710 or 12633_02834 or 12633_04091 or 12633_05308 or 12633_05309 or 12633_05413 | -
GGPTRCO: gamma glutamyl putrescine oxidase | Gamma-glutamyl-putrescine + H2O + O2 => Gamma-glutamyl-gamma-butyraldehyde + Hydrogen peroxide + Ammonium | cytosol | - | PP_4020 or 12633_04145 or 12633_05375 or 12633_05391 or 12633_02601 or 12633_02836 or 12633_03300 or 12633_03305 or 12633_03484 or 12633_04092 | -
GLCRD: glucarate dehydratase | D-Glucarate => 5-Dehydro-4-deoxy-D-glucarate + H2O | cytosol | 4.2.1.40 | 12633_04794 | -
GNK: gluconokinase | ATP + D-Gluconate => 6-Phospho-D-gluconate + ADP + H+ | cytosol | 2.7.1.12 | gnuK [PP_3416] | -
HPYRI: hydroxypyruvate isomerase | Hydroxypyruvate <=> 2-Hydroxy-3-oxopropanoate | cytosol | 5.3.1.22 | 12633_03888 | -
MAN6PI: mannose 6 phosphate isomerase | D-Mannose 6-phosphate <=> D-Fructose 6-phosphate | cytosol | 5.3.1.8 | PP_1277 | -
ALLULPE: Allulose 6-phosphate epimerase | Allulose 6-phosphate <=> D-Fructose 6-phosphate | cytosol | 5.1.3, 5.1.3.- | alsE [b4085] | -
M1PD: Mannitol-1-phosphate 5-dehydrogenase | D-Mannitol 1-phosphate + NAD+ <=> D-Fructose 6-phosphate + H+ + NADH | cytosol | 1.1.1.17 | mtlD [b3600] | -
SBTPD: Sorbitol-6-phosphate dehydrogenase | NAD+ + D-Sorbitol 6-phosphate <=> D-Fructose 6-phosphate + H+ + NADH | cytosol | 1.1.1.140 | srlD [b2705] | -
MBCOAi: 3 Methylbutanoyl CoA acceptor 2 3 oxidoreductase | FAD + Isovaleryl-CoA => 3-Methylbut-2-enoyl-CoA + FADH2 | cytosol | 1.3.99.10 | PP_4064 | -
MOTS1: maltooligosyltrehalose synthase maltotetraose | Maltotetraose => Maltosyltrehalose | cytosol | - | PP_4053 | -
MOTH1: maltooligosyltrehalose trehalohydrolase maltosyltrehalose | H2O + Maltosyltrehalose => Maltose + Trehalose | cytosol | - | PP_4051 | -
MTI: maltose trehalose isomerase | Trehalose <=> Maltose | cytosol | 5.4.99.6 | PP_4059 or PP_2918 | -
PGLYCP: Phosphoglycolate phosphatase | 2-Phosphoglycolate + H2O => Glycolate + Phosphate | cytosol | 3.1.3.18 | 12633_01334 | -
GLYCTO2: Glycolate oxidase | Glycolate + Ubiquinone-8 => Glyoxylate + Ubiquinol-8 | cytosol | - | 12633_03674 | -
GLYCTO3: Glycolate oxidase | Glycolate + Menaquinone 8 => Glyoxylate + Menaquinol 8 | cytosol | - | 12633_04151 | -
GLYCTO4: Glycolate oxidase | 2-Demethylmenaquinone 8 + Glycolate => 2-Demethylmenaquinol 8 + Glyoxylate | cytosol | - | 12633_03390 | -
PTA2: Phosphate acetyltransferase | Phosphate + Propanoyl-CoA => CoA + Propanoyl phosphate | cytosol | 2.3.1.222, 2.3.1.8 | PP_0774 | -
R1PK: ribose 1 phosphokinase | ATP + Alpha-D-Ribose 1-phosphate => ADP + H+ + D-Ribose 1,5-bisphosphate | cytosol | - | - | -
R15BPK: ribose 1 5 bisphosphokinase | ATP + D-Ribose 1,5-bisphosphate => ADP + 5-Phospho-alpha-D-ribose 1-diphosphate | cytosol | 2.7.4.23 | 12633_04005 | -
TAUDO: Taurine dioxygenase | 2-Oxoglutarate + O2 + Taurine => Aminoacetaldehyde + CO2 + H+ + Sulfite + Succinate | cytosol | 1.14.11.17 | PP_0230 or PP_0169 | -
MCITL2: methylisocitrate lyase | Methylisocitrate <=> Pyruvate + Succinate | cytosol | 4.1.3.30 | PP_2334 | -
PPCSCT: Propanoyl CoA succinate CoA transferase | Propanoyl-CoA + Succinate => Propionate (n-C3:0) + Succinyl-CoA | cytosol | 2.8.3.1 | PP_0154 | -
UDPG4E: UDPglucose 4 epimerase | UDPglucose <=> UDPgalactose | cytosol | 5.1.3.2 | PP_3129 or PP_0551 or PP_1803 | -
UGLT: UDPglucose--hexose-1-phosphate uridylyltransferase | Alpha-D-Galactose 1-phosphate + UDPglucose <=> D-Glucose 1-phosphate + UDPgalactose | cytosol | 2.7.7.12 | galT [b0758] | -
PGMT: phosphoglucomutase | D-Glucose 1-phosphate <=> D-Glucose 6-phosphate | cytosol | 5.4.2.2 | PP_3578 or 12633_05404 | -
URIH: Uridine hydrolase | H2O + Uridine => D-Ribose + Uracil | cytosol | 3.2.2.8 | Nuh [PP_2460] | -
VCOAD: acyl CoA dehydrogenase pentanoyl CoA | FAD + Pentanoyl-CoA <=> FADH2 + Pent-2-enoyl-CoA | cytosol | 1.3.99.2 | PP_1893 or PP_2216 | -
2HESR: 2-hydroxyethyldisulfide reductase | 2-hydroxyethyldisulfide + 2 Reduced glutathione => Oxidized glutathione + 2 Mercaptoethanol | cytosol | - | PP_2933 | -
EPGALURSe: Endopolygalacturonase  extracellular | H2O + Pectin => D-Galacturonate | extracellular space | - | PGU1 [YJR153W] | - Closed in the default model.
TAG1PK: D Tagatose 1 phosphate kinase | ATP + D-Tagatose-1-phosphate => ADP + H+ + D-Tagatose 1,6-biphosphate | cytosol | - | PfkB [STM1326] or None [STM3254] | -
TCBO: Tricarballylate oxidase | Ubiquinone-8 + Tricarballylate => Cis-Aconitate + Ubiquinol-8 | cytosol | - | CitB [STM0690] and None [STM0691] | -
PPDOy: Propane-1,2-diol:NADP+ 1-oxidoreductase | H+ + D-Lactaldehyde + NADPH => (R)-Propane-1,2-diol + NADP+ | cytosol | 1.1.1 | yahK [b0325] | -
ACNML: N-Acetylneuraminate lyase | N-Acetylneuraminate => N-Acetyl-D-mannosamine + Pyruvate | cytosol | 4.1.3.3 | nanA [b3225] | -
AMANK: N-acetyl-D-mannosamine kinase | N-Acetyl-D-mannosamine + ATP => N-Acetyl-D-mannosamine 6-phosphate + ADP + H+ | cytosol | 2.7.1.60 | nanK [b3222] | -
AMANAPEr: N-acetylmannosamine 6-phosphate epimerase | N-Acetyl-D-mannosamine 6-phosphate <=> N-Acetyl-D-glucosamine 6-phosphate | cytosol | 5.1.3.9 | nanE [b3223] | -
AGDC: N-acetylglucosamine-6-phosphate deacetylase | N-Acetyl-D-glucosamine 6-phosphate + H2O => Acetate + D-Glucosamine 6-phosphate | cytosol | 3.5.1.25 | nagA [b0677] | -
G6PDA: Glucosamine-6-phosphate deaminase | D-Glucosamine 6-phosphate + H2O => D-Fructose 6-phosphate + Ammonium | cytosol | 3.5.99.6 | nagB [b0678] | -
ALLK: Allose kinase | D-Allose + ATP => ADP + D-Allose 6-phosphate + H+ | cytosol | 2.7.1.55 | alsK [b4084] | -
ALLPI: Allose 6-phosphate isomerase | D-Allose 6-phosphate <=> Allulose 6-phosphate | cytosol | 5.3.1.6 | rpiB [b4090] | -
ARAI: L-arabinose isomerase | L-Arabinose <=> L-Ribulose | cytosol | 5.3.1.4, 5.3.1.5 | araA [b0062] | -
RBK_L1: L-ribulokinase (L-ribulose) | ATP + L-Ribulose => ADP + H+ + L-Ribulose 5-phosphate | cytosol | 2.7.1.16 | araB [b0063] | -
RBP4E: L-ribulose-phosphate 4-epimerase | L-Ribulose 5-phosphate <=> D-Xylulose 5-phosphate | cytosol | 5.1.3.4 | araD [b0061] or ulaF [b4198] or sgbE [b3583] | -
DHAPT: Dihydroxyacetone phosphotransferase | Dihydroxyacetone + Phosphoenolpyruvate => Dihydroxyacetone phosphate + Pyruvate | cytosol | 2.7.1.121 | dhaK [b1200] and dhaM [b1198] and ptsI [b2416] and ptsH [b2415] and dhaL [b1199] | -
FCI: L-fucose isomerase | L-Fucose <=> L-fuculose | cytosol | 5.3.1.3 | fucI [b2802] | -
FCLK: L-fuculokinase | ATP + L-fuculose => ADP + L-Fuculose 1-phosphate + H+ | cytosol | 2.7.1.51 | fucK [b2803] | -
GALKr: Galactokinase | ATP + D-Galactose <=> ADP + Alpha-D-Galactose 1-phosphate + H+ | cytosol | 2.7.1.6 | galK [b0757] | -
GLTPD: Galactitol-1-phosphate dehydrogenase | Galactitol 1-phosphate + NAD+ <=> H+ + NADH + D-Tagatose 6-phosphate | cytosol | 1.1.1.251, 1.1.1. | gatD [b2091] | -
PFK_2: Phosphofructokinase | ATP + D-Tagatose 6-phosphate => ADP + H+ + D-Tagatose 1,6-biphosphate | cytosol | 2.7.1.11, 2.7.1.144, 2.7.1.56 | pfkA [b3916] | -
LYXI: Lyxose isomerase | L-Lyxose => L-Xylulose | cytosol | 5.3.1.- | rhaA [b3903] | - Closed in the default model.
XYLK2: L-xylulokinase | ATP + L-Xylulose => ADP + H+ + L-Xylulose 5-phosphate | cytosol | 2.7.1.53 | araB [b0063] or lyxK [b3580] | -
X5PL3E: L-xylulose 5-phosphate 3-epimerase | L-Xylulose 5-phosphate => L-Ribulose 5-phosphate | cytosol | 5.-.-.-, 5.1.3.22 | ulaE [b4197] or sgbU [b3582] | -
MALDDH: Malate decarboxylating oxidoreductase (decarboxylating) | D-Malate + NAD+ => CO2 + NADH + Pyruvate | cytosol | 1.1.1.83 | dmlA [b1800] | -
METGLCUR: 1-O-Methyl-Beta-D-glucuronidase | H2O + 1-O-methyl-Beta-D-glucuronate => D-Glucuronate + Methanol | cytosol | - | uidA [b1617] | -
ALCD1: Alcohol dehydrogenase (methanol) | Methanol + NAD+ => Formaldehyde + H+ + NADH | cytosol | 1.1.1.244 | 12633_02096 | -
TARTD: L(+)-tartrate dehydratase | L-tartrate => H2O + Oxaloacetate | cytosol | 4.2.1.32 | (ttdB [b3062] and ttdA [b3061]) or 12633_02049 or 12633_02048 | -
MCITS: 2 methylcitrate synthase | H2O + Oxaloacetate + Propanoyl-CoA => 2-Methylcitrate + CoA + H+ | cytosol | 4.1.3.31 | PP_2335 | -
MCITD: 2 methylcitrate dehydratase | 2-Methylcitrate => Cis-2-Methylaconitate + H2O | cytosol | 4.2.1.79 | prpD [PP_2338] | -
MICITDr: 2 methylisocitrate dehydratase | Cis-2-Methylaconitate + H2O <=> Methylisocitrate | cytosol | 4.2.1.99 | PP_2336 | -
HKNDDH: 2-hydroxy-6-ketonona-2,4-dienedioic acid hydrolase | H2O + 2-Hydroxy-6-oxonona-2,4-diene-1,9-dioate => H+ + 2-Oxopent-4-enoate + Succinate | cytosol | 3.7.1.14 | 12633_02653 | -
OP4ENH: 2 oxopent 4 enoate hydratase | H2O + 2-Oxopent-4-enoate => 4-Hydroxy-2-oxopentanoate | cytosol | 4.2.1.80 | pWW0_094 | -
HOPNTAL: 4 hydroxy 2 oxopentanoate aldolase | 4-Hydroxy-2-oxopentanoate => Acetaldehyde + Pyruvate | cytosol | 4.1.2, 4.1.2.n4, 4.1.3.39 | pWW0_092 | -
ALDD2x: aldehyde dehydrogenase acetaldehyde NAD | Acetaldehyde + H2O + NAD+ => Acetate + 2 H+ + NADH | cytosol | 1.2.1.3 | PP_2589 or PP_0545 or PP_2694 | -
HPYRRx: Hydroxypyruvate reductase (NADH) | H+ + Hydroxypyruvate + NADH => (R)-Glycerate + NAD+ | cytosol | 1.1.1.26, 1.1.1.29, 1.1.1.81 | 12633_03890 | -
DRBK: Deoxyribokinase | ATP + Deoxyribose => 2-Deoxy-D-ribose 5-phosphate + ADP + H+ | cytosol | 2.7.1.15 | - | - Closed in the default model.
DRPA: Deoxyribose-phosphate aldolase | 2-Deoxy-D-ribose 5-phosphate => Acetaldehyde + Glyceraldehyde 3-phosphate | cytosol | 4.1.2.4 | - | -